One subsystem of Homo sapiens (RyanYip-Kat/scCompass), a genome-scale metabolic model of Homo sapiens: 9 reactions and 4 genes.

- H2O + Pyridoxamine 5'-phosphate => Phosphate + Pyridoxamine in the cytosol. Hypothetical enyme (EC 3.1.3.74), encoded by PDXP.
- ATP + Pyridoxamine => ADP + H+ + Pyridoxamine 5'-phosphate in the cytosol. Pyridoxamine kinase (EC 2.7.1.35), encoded by PDXK.
- H2O + O2 + Pyridoxamine 5'-phosphate <=> Hydrogen peroxide + Ammonium + Pyridoxal 5'-phosphate in the cytosol. Pyridoxamine 5'-phosphate oxidase (EC 1.4.3.5), encoded by PNPO.
- O2 + Pyridoxine 5'-phosphate <=> Hydrogen peroxide + Pyridoxal 5'-phosphate in the cytosol. Pyridoxine 5'-phosphate oxidase (EC 1.4.3.5), encoded by PNPO.
- H2O + Pyridoxal 5'-phosphate => Phosphate + Pyridoxal in the cytosol. Pyridoxal 5-phosphate phosphatase (EC 3.1.3.74), encoded by PDXP.
- H2O + O2 + Pyridoxal => 4pyrdx c + Hydrogen peroxide in the cytosol. Pyridoxal dehydrogenase (EC 1.2.3.8), encoded by AOX1.
- ATP + Pyridoxal => ADP + H+ + Pyridoxal 5'-phosphate in the cytosol. Pyridoxal kinase (EC 2.7.1.35), encoded by PDXK.
- H2O + Pyridoxine 5'-phosphate => Phosphate + Pyridoxine in the cytosol. Pyridoxine 5-phosphate phosphatase (EC 3.1.3.74), encoded by PDXP.
- ATP + Pyridoxine => ADP + H+ + Pyridoxine 5'-phosphate in the cytosol. Pyridoxine kinase (EC 2.7.1.35), encoded by PDXK.

Genes: PDXP, PNPO, PDXK, AOX1

Subsystem: Vitamin B6 Metabolism